pentose phosphate pathway (non-oxidative branch) II in an organism or community that the file does not name
Subsystem of agita_genomic (mishakula-group/Dechloromonas_agitata_GSM), a genome-scale metabolic model of an organism or community that the file does not name. It holds 19 reactions and 5 genes.

1. diphosphate:D-fructose-6-phosphate 1-phosphotransferase (rxn00551_c0), EC 2.7.1.90
   PPi-c0 + D-fructose-6-phosphate => Phosphate-c0 + H+-c0 + D-fructose-1,6-bisphosphate-c0  (cytosol)
   Genes: NZ_KI912532_1_3550257_3549001
   KEGG R00764; MetaNetX MNXR106672

2. D-fructose-1,6-bisphosphate D-glyceraldehyde-3-phosphate-lyase (glycerone-phosphate-forming) (FBA), EC 4.1.2.13, 4.1.2.7
   D-fructose-1,6-bisphosphate-c0 <=> Glycerone-phosphate-c0 + Glyceraldehyde3-phosphate-c0  (cytosol)
   Genes: NZ_KI912532_1_322008_323066
   KEGG R01068; MetaNetX MNXR99459

3. Sedoheptulose 1,7-bisphosphate D-glyceraldehyde-3-phosphate-lyase (FBA3), EC 4.1.2.13, 4.1.2.7
   Sedoheptulose 1,7-bisphosphate-c0 <=> Glycerone-phosphate-c0 + D-Erythrose4-phosphate-c0  (cytosol)
   Genes: NZ_KI912532_1_322008_323066
   KEGG R01829; MetaNetX MNXR99461

4. D-Fructose 1-phosphate D-glyceraldehyde-3-phosphate-lyase (FBA2), EC 4.1.2.13, 4.1.2.7
   D-fructose-1-phosphate-c0 <=> Glycerone-phosphate-c0 + D-Glyceraldehyde-c0  (cytosol)
   Genes: NZ_KI912532_1_322008_323066
   KEGG R02568; MetaNetX MNXR99460

5. beta-D-fructose-1,6-bisphosphate D-glyceraldehyde-3-phosphate-lyase (glycerone-phosphate-forming) (rxn15116_c0), EC 4.1.2.13, 4.1.2.7
   beta-D-Fructose 1,6-bisphosphate-c0 <=> Glycerone-phosphate-c0 + Glyceraldehyde3-phosphate-c0  (cytosol)
   Genes: NZ_KI912532_1_322008_323066

6. D-Fructose 6-phosphate:D-glyceraldehyde-3-phosphate glycolaldehyde transferase (rxn00785_c0), EC 2.2.1.1
   D-fructose-6-phosphate + Glyceraldehyde3-phosphate-c0 <=> D-Xylulose5-phosphate-c0 + D-Erythrose4-phosphate-c0  (cytosol)
   Genes: NZ_KI912532_1_315123_317075
   KEGG R01067; MetaNetX MNXR106812

7. beta-D-Fructose 6-phosphate:D-glyceraldehyde-3-phosphate glycolaldehyde transferase (rxn15271_c0), EC 2.2.1.1
   Glyceraldehyde3-phosphate-c0 + beta-D-Fructose 6-phosphate-c0 <=> D-Xylulose5-phosphate-c0 + D-Erythrose4-phosphate-c0  (cytosol)
   Genes: NZ_KI912532_1_315123_317075

8. D-Ribulose-5-phosphate 3-epimerase (RPE), EC 5.1.3.1
   D-Ribulose5-phosphate-c0 <=> D-Xylulose5-phosphate-c0  (cytosol)
   Genes: NZ_KI912532_1_1704640_1705329
   KEGG R01529; MetaNetX MNXR104083

9. Sedoheptulose-7-phosphate:D-glyceraldehyde-3-phosphate glycolaldehyde transferase (rxn01200_c0), EC 2.2.1.1
   Glyceraldehyde3-phosphate-c0 + Sedoheptulose7-phosphate-c0 <=> ribose-5-phosphate + D-Xylulose5-phosphate-c0  (cytosol)
   Genes: NZ_KI912532_1_315123_317075
   MetaNetX MNXR107105

10. D-ribose-5-phosphate aldose-ketose-isomerase (rxn00777_c0), EC 5.3.1.6
   ribose-5-phosphate <=> D-Ribulose5-phosphate-c0  (cytosol)
   Genes: NZ_KI912532_1_293822_293160
   MetaNetX MNXR106809

11. D-ribose-5-phosphate aldose-ketose-isomerase (rxn15114_c0), EC 5.3.1.6
   alpha-D-Ribose 5-phosphate-c0 <=> D-Ribulose5-phosphate-c0  (cytosol)
   Genes: NZ_KI912532_1_293822_293160

12. sedoheptulose-7-phosphate:D-glyceraldehyde-3-phosphate glycolaldehydetransferase (rxn04443_c0), EC 2.2.1.1
   ribose-5-phosphate + Aminofructose 6-phosphate <=> Sedoheptulose7-phosphate-c0 + Iminoerythrose 4-phosphate  (cytosol)
   Genes: NZ_KI912532_1_315123_317075
   MetaNetX MNXR110376

13. sedoheptulose-7-phosphate:D-glyceraldehyde-3-phosphate glycolaldehydetransferase (rxn15630_c0), EC 2.2.1.1
   Aminofructose 6-phosphate + alpha-D-Ribose 5-phosphate-c0 <=> Sedoheptulose7-phosphate-c0 + Iminoerythrose 4-phosphate  (cytosol)
   Genes: NZ_KI912532_1_315123_317075

14. D-Sedoheptulose-7-phosphate:thiamin diphosphate glycolaldehydetransferase (rxn04678_c0), EC 2.2.1.1
   TPP-c0 + Sedoheptulose7-phosphate-c0 <=> ribose-5-phosphate + 2-(1,2-Dihydroxyethyl)-TPP  (cytosol)
   Genes: NZ_KI912532_1_315123_317075
   MetaNetX MNXR110600

15. D-xylulose-5-phosphate:thiamin diphosphate glycolaldehydetransferase (rxn04676_c0), EC 2.2.1.1
   TPP-c0 + D-Xylulose5-phosphate-c0 <=> Glyceraldehyde3-phosphate-c0 + 2-(1,2-Dihydroxyethyl)-TPP  (cytosol)
   Genes: NZ_KI912532_1_315123_317075
   KEGG R06861; MetaNetX MNXR110598

16. D-Sedoheptulose-7-phosphate:thiamin diphosphate glycolaldehydetransferase (rxn15640_c0), EC 2.2.1.1
   TPP-c0 + Sedoheptulose7-phosphate-c0 <=> 2-(1,2-Dihydroxyethyl)-TPP + alpha-D-Ribose 5-phosphate-c0  (cytosol)
   Genes: NZ_KI912532_1_315123_317075

17. Sedoheptulose-7-phosphate:D-glyceraldehyde-3-phosphate glycolaldehyde transferase (rxn15228_c0), EC 2.2.1.1
   Glyceraldehyde3-phosphate-c0 + Sedoheptulose7-phosphate-c0 <=> D-Xylulose5-phosphate-c0 + alpha-D-Ribose 5-phosphate-c0  (cytosol)
   Genes: NZ_KI912532_1_315123_317075

18. diphosphate:beta-D-fructose-6-phosphate 1-phosphotransferase (rxn15298_c0), EC 2.7.1.90
   PPi-c0 + beta-D-Fructose 6-phosphate-c0 => Phosphate-c0 + H+-c0 + beta-D-Fructose 1,6-bisphosphate-c0  (cytosol)
   Genes: NZ_KI912532_1_3550257_3549001

19. Ribulose Phosphate 3 Epimerase (rxn33862_c0), EC 5.1.3.1
   L-ribulose-5-phosphate-c0 <=> L-Xylulose 5-phosphate-c0  (cytosol)
   Genes: NZ_KI912532_1_1704640_1705329